1432_or_mb1_mdr_rdr_dp_mb2_lib_bz_fix (JorgeAEP/JorgeEspejel_MasterThesis): Tyrosine, Tryptophan, and Phenylalanine Metabolism
Organism: an organism or community that the file does not name
20 reactions and 38 genes.
The model file names no subsystems; reactions are grouped by the subsystem or pathway that their identifiers have in BiGG, VMH, KEGG or MetaCyc, so a group may be only a fragment of its pathway.

1. Aldehyde dehydrogenase  indole 3 acetaldehyde  NADP (ALDD20y), EC 1.2.1.5
   H2O + Indole 3 acetaldehyde + NADP+ -> 2 H+ + Indole 3 acetate + NADPH  (cytosol)
   Genes: KOCFGI_02047 or KOCFGI_02553 or KOCFGI_05162 or KOCFGI_05362

2. Amidase (AMID2), EC 3.5.1.11, 3.5.1.4
   H2O + 2 Phenylacetamide -> Ammonium + Phenylacetic acid  (cytosol)
   Genes: KOCFGI_05186 or KOCFGI_05709

3. Anthranilate phosphoribosyltransferase (ANPRT), EC 2.4.2.18
   Anthranilate + 5-Phospho-alpha-D-ribose 1-diphosphate -> Diphosphate + N-(5-Phospho-D-ribosyl)anthranilate  (cytosol)
   Genes: KOCFGI_01353

4. Phosphoribosylanthranilate isomerase (irreversible) (PRAIi), EC 5.3.1.24
   N-(5-Phospho-D-ribosyl)anthranilate -> 1-(2-Carboxyphenylamino)-1-deoxy-D-ribulose 5-phosphate  (cytosol)
   Genes: KOCFGI_03225

5. Indole-3-glycerol-phosphate synthase (IGPS), EC 4.1.1.48
   1-(2-Carboxyphenylamino)-1-deoxy-D-ribulose 5-phosphate + H+ -> C'-(3-Indolyl)-glycerol 3-phosphate + CO2 + H2O  (cytosol)
   Genes: KOCFGI_01354

6. Tryptophan synthase (indoleglycerol phosphate) (TRPS3), EC 4.1.2.8, 4.2.1.20
   C'-(3-Indolyl)-glycerol 3-phosphate -> Glyceraldehyde 3-phosphate + Indole  (cytosol)
   Genes: KOCFGI_03226 and KOCFGI_03227

7. Tryptophan synthase (indole) (TRPS2), EC 4.2.1.122, 4.2.1.20
   Indole + L-Serine -> H2O + L-Tryptophan  (cytosol)
   Genes: KOCFGI_03226 and KOCFGI_03227

8. 3-deoxy-D-arabino-heptulosonate 7-phosphate synthetase (DDPA), EC 2.5.1.54
   D-Erythrose 4-phosphate + H2O + Phosphoenolpyruvate -> 2-Dehydro-3-deoxy-D-arabino-heptonate 7-phosphate + Phosphate  (cytosol)
   Genes: KOCFGI_01457

9. 3-dehydroquinate synthase (DHQS), EC 4.2.3.4
   2-Dehydro-3-deoxy-D-arabino-heptonate 7-phosphate -> 3-Dehydroquinate + Phosphate  (cytosol)
   Genes: KOCFGI_02862

10. 3-dehydroquinate dehydratase, irreversible (DHQTi), EC 4.2.1.10
   3-Dehydroquinate -> 3-Dehydroshikimate + H2O  (cytosol)
   Genes: KOCFGI_00878 or KOCFGI_02809 or KOCFGI_06453

11. Shikimate dehydrogenase (SHK3Dr), EC 1.1.1.25, 1.1.1.282
   3-Dehydroshikimate + H+ + NADPH <-> NADP+ + Shikimate  (cytosol)
   Genes: KOCFGI_03199 or KOCFGI_05856 or KOCFGI_06017

12. Shikimate kinase (SHKK), EC 2.7.1.71
   ATP + Shikimate -> ADP + H+ + Shikimate 5-phosphate  (cytosol)
   Genes: KOCFGI_02861

13. 3-phosphoshikimate 1-carboxyvinyltransferase (PSCVT), EC 2.5.1.19
   Phosphoenolpyruvate + Shikimate 5-phosphate <-> 5-O-(1-Carboxyvinyl)-3-phosphoshikimate + Phosphate  (cytosol)
   Genes: KOCFGI_03824

14. Chorismate synthase (CHORS), EC 4.2.3.5
   5-O-(1-Carboxyvinyl)-3-phosphoshikimate -> Chorismate + Phosphate  (cytosol)
   Genes: KOCFGI_00249

15. Chorismate mutase (CHORM), EC 5.4.99.5
   Chorismate -> Prephenate  (cytosol)
   Genes: KOCFGI_03077 or KOCFGI_03748 or KOCFGI_03788

16. Prephenate dehydrogenase (PPND), EC 1.3.1.12
   NAD+ + Prephenate -> 3-(4-Hydroxyphenyl)pyruvate + CO2 + NADH  (cytosol)
   Genes: KOCFGI_02877 or KOCFGI_03748 or KOCFGI_03824

17. Tyrosine transaminase (TYRTA), EC 2.6.1.1, 2.6.1.5, 2.6.1.57, 2.6.1.9
   2-Oxoglutarate + L-Tyrosine <-> 3-(4-Hydroxyphenyl)pyruvate + L-Glutamate  (cytosol)
   Genes: KOCFGI_00068 or KOCFGI_00409 or KOCFGI_00534 or KOCFGI_00880 or KOCFGI_01597 or KOCFGI_02017 or KOCFGI_03014 or KOCFGI_03250 or KOCFGI_03523 or KOCFGI_03751 or KOCFGI_04188 or KOCFGI_05549

18. Tyrosine transaminase  irreversible (TYRTAi), EC 2.6.1.1, 2.6.1.5, 2.6.1.57, 2.6.1.9
   3-(4-Hydroxyphenyl)pyruvate + L-Glutamate -> 2-Oxoglutarate + L-Tyrosine  (cytosol)
   Genes: KOCFGI_02017 or KOCFGI_03014

19. Phenylalanine transaminase (PHETA1), EC 2.6.1.1, 2.6.1.5, 2.6.1.57, 2.6.1.9
   2-Oxoglutarate + L-Phenylalanine <-> L-Glutamate + Phenylpyruvate  (cytosol)
   Genes: KOCFGI_00068 or KOCFGI_00409 or KOCFGI_00534 or KOCFGI_00880 or KOCFGI_01597 or KOCFGI_02017 or KOCFGI_03014 or KOCFGI_03250 or KOCFGI_03523 or KOCFGI_03751 or KOCFGI_04188 or KOCFGI_05549

20. Prephenate dehydratase (PPNDH), EC 4.2.1.51, 4.2.1.91
   H+ + Prephenate -> CO2 + H2O + Phenylpyruvate  (cytosol)
   Genes: KOCFGI_03077 or KOCFGI_03788

Genes: KOCFGI_02047, KOCFGI_02553, KOCFGI_05162, KOCFGI_05362, KOCFGI_05186, KOCFGI_05709, KOCFGI_01353, KOCFGI_03077, KOCFGI_03748, KOCFGI_03788, KOCFGI_00249, KOCFGI_01457, KOCFGI_02862, KOCFGI_00878, KOCFGI_02809, KOCFGI_06453, KOCFGI_01354, KOCFGI_00068, KOCFGI_00409, KOCFGI_00534, KOCFGI_00880, KOCFGI_01597, KOCFGI_02017, KOCFGI_03014, KOCFGI_03250, KOCFGI_03523, KOCFGI_03751, KOCFGI_04188, KOCFGI_05549, KOCFGI_02877, KOCFGI_03824, KOCFGI_03225, KOCFGI_03199, KOCFGI_05856, KOCFGI_06017, KOCFGI_02861, KOCFGI_03226, KOCFGI_03227